One subsystem of EMBL GEMs Bacteroides propionicifaciens DSM 19291 JCM 14649, a genome-scale metabolic model of Bacteroides propionicifaciens DSM 19291 JCM 14649: 21 reactions and 14 genes.
The model file names no subsystems; reactions are grouped by the subsystem or pathway that their identifiers have in BiGG, VMH, KEGG or MetaCyc, so a group may be only a fragment of its pathway.

1. Acetylornithine deacetylase, EC 3.5.1.16
   N2-Acetyl-L-ornithine + H2O => Acetate + Ornithine  (cytosol)
   Genes: WP_018109184.1

2. Ornithine carbamoyltransferase, EC 2.1.3.3
   Carbamoyl phosphate + Ornithine <=> L-Citrulline + H+ + Phosphate  (cytosol)
   Genes: WP_018109753.1

3. Argininosuccinate synthase, EC 6.3.4.5
   L-Aspartate + ATP + L-Citrulline => AMP + N(omega)-(L-Arginino)succinate + H+ + Diphosphate  (cytosol)
   Genes: WP_018109740.1 or WP_025069642.1

4. Argininosuccinate lyase, EC 4.3.2.1
   N(omega)-(L-Arginino)succinate <=> L-Arginine + Fumarate  (cytosol)
   Genes: WP_018109740.1

5. Arginine decarboxylase, EC 4.1.1.19
   L-Arginine + H+ => Agmatine + CO2  (cytosol)
   Genes: WP_018108181.1

6. Ornithine transaminase, EC 2.6.1.13
   2-Oxoglutarate + Ornithine => L-Glutamate + L-Glutamate 5-semialdehyde  (cytosol)
   Genes: WP_018109755.1

7. L-glutamate 5-semialdehyde dehydratase (spontaneous)
   L-Glutamate 5-semialdehyde => 1-Pyrroline-5-carboxylate + H+ + H2O  (cytosol)
   Genes: none (spontaneous)

8. Pyrroline-5-carboxylate reductase, EC 1.5.1.2
   1-Pyrroline-5-carboxylate + 2 H+ + Nicotinamide adenine dinucleotide phosphate - reduced => Nicotinamide adenine dinucleotide phosphate + L-Proline  (cytosol)
   Genes: WP_018109754.1

9. Pyrroline-5-carboxylate reductase(nadh), EC 1.5.99.8
   1-Pyrroline-5-carboxylate + 2 H+ + Nicotinamide adenine dinucleotide - reduced => Nicotinamide adenine dinucleotide + L-Proline  (cytosol)
   Genes: WP_018109754.1

10. N-acetylglutamate synthase, EC 2.3.1.1
   Acetyl-CoA + L-Glutamate => N-Acetyl-L-glutamate + Coenzyme A + H+  (cytosol)

11. Acetylglutamate kinase, EC 2.7.2.8
   N-Acetyl-L-glutamate + ATP => N-Acetyl-L-glutamyl 5-phosphate + ADP  (cytosol)
   Genes: WP_018108182.1

12. N-acetyl-g-glutamyl-phosphate reductase, EC 1.2.1.38
   N-Acetyl-L-glutamate 5-semialdehyde + Nicotinamide adenine dinucleotide phosphate + Phosphate <=> N-Acetyl-L-glutamyl 5-phosphate + H+ + Nicotinamide adenine dinucleotide phosphate - reduced  (cytosol)
   Genes: WP_018109756.1

13. Acetylornithine transaminase, EC 2.6.1.11
   N2-Acetyl-L-ornithine + 2-Oxoglutarate <=> N-Acetyl-L-glutamate 5-semialdehyde + L-Glutamate  (cytosol)
   Genes: WP_018109755.1

14. N-acetylornithine deacetylase
   N-Acetyl-L-glutamate 5-semialdehyde + H2O => Acetate + L-Glutamate 5-semialdehyde  (cytosol)
   Genes: WP_018109184.1

15. Glutamate 5-kinase, EC 2.7.2.11
   ATP + L-Glutamate => ADP + L-Glutamate 5-phosphate  (cytosol)
   Genes: WP_018108713.1

16. Glutamate-5-semialdehyde dehydrogenase, EC 1.2.1.41
   L-Glutamate 5-phosphate + H+ + Nicotinamide adenine dinucleotide phosphate - reduced => L-Glutamate 5-semialdehyde + Nicotinamide adenine dinucleotide phosphate + Phosphate  (cytosol)
   Genes: WP_018108712.1

17. Glutamate 5 semialdehyde dehydrogenase, EC 1.2.1.41
   L-Glutamate 5-phosphate + H+ + Nicotinamide adenine dinucleotide - reduced => L-Glutamate 5-semialdehyde + Nicotinamide adenine dinucleotide + Phosphate  (cytosol)
   Genes: WP_018108712.1

18. Aminopeptidase (pro-gly)
   H2O + L-Prolinylglycine => Glycine + L-Proline  (cytosol)
   Genes: WP_018108582.1 or WP_018109231.1

19. Arginine decarboxylase, EC 4.1.1.19
   L-Arginine + H+ => Agmatine + CO2  (periplasm)
   Genes: WP_018108181.1

20. Carbamoyl-phosphate synthase (glutamine-hydrolysing), EC 6.3.5.5
   2 ATP + L-Glutamine + H2O + Bicarbonate => 2 ADP + Carbamoyl phosphate + L-Glutamate + 2 H+ + Phosphate  (cytosol)
   Genes: WP_018109889.1

21. Succinate-semialdehyde dehydrogenase (NAD), EC 1.2.1.24
   H2O + Nicotinamide adenine dinucleotide + Succinic semialdehyde => 2 H+ + Nicotinamide adenine dinucleotide - reduced + Succinate  (cytosol)

Subsystem: Arginine and proline metabolism